Nitrogen metabolism in Escherichia coli (genome 562.63863)
Subsystem of BiGGr 562_63863, a genome-scale metabolic model of Escherichia coli (genome 562.63863). It holds 14 reactions and 12 genes.
The model file names no subsystems; reactions are grouped by the subsystem or pathway that their identifiers have in BiGG, VMH, KEGG or MetaCyc, so a group may be only a fragment of its pathway.

1. HCO3 equilibration reaction (H2CO3D)
   CO2 + H2O <-> hydron + hydrogencarbonate  (cytosol)
   Genes: AMNPINJH_03826 or AMNPINJH_03635

2. Cyanate aminohydrolase (CYNTAH), EC 4.2.1.104
   cyanate + 3 hydron + hydrogencarbonate -> 2 CO2 + ammonium  (cytosol)
   Genes: AMNPINJH_03634

3. Ureidoglycolate hydrolase (UGLYCH), EC 3.5.1.116, 3.5.3.19
   H2O + 2 hydron + (-)-ureidoglycolate -> CO2 + glyoxylate + 2 ammonium  (cytosol)
   Genes: AMNPINJH_03472

4. Carbamate kinase (CBMKr), EC 2.7.2.2
   ATP(4-) + CO2 + ammonium <-> ADP(3-) + carbamoyl phosphate(2-) + 2 hydron  (cytosol)
   Genes: AMNPINJH_03457

5. NADH:flavorubredoxin oxidoreductase (NHFRBO), EC 1.7.1.14
   hydron + NADH(2-) + 2 nitric oxide -> H2O + dinitrogen oxide + NAD(1-)  (cytosol)
   Genes: AMNPINJH_01149 and AMNPINJH_01150

6. Allantoate amidinohydrolase (ALLTAMH2)
   allantoate + H2O + 2 hydron -> CO2 + ammonium + (S)-2-ureidoglycine zwitterion  (cytosol)
   Genes: AMNPINJH_03462

7. ureidoglycine aminohydrolase (UGCIAMH)
   H2O + (S)-2-ureidoglycine zwitterion -> ammonium + (-)-ureidoglycolate  (cytosol)
   Genes: AMNPINJH_03463

8. allantoinase (ALLTN), EC 3.5.2.5
   1-(5-hydroxy-2-oxo-2,3-dihydroimidazol-4-yl)urea + H2O -> allantoate + hydron  (cytosol)
   Genes: AMNPINJH_03466

9. nitric oxide dioxygenase (NODOy), EC 1.14.12.17
   NADPH(4-) + 2 nitric oxide + 2 dioxygen -> hydron + NADP(3-) + 2 nitrate  (cytosol)
   Genes: AMNPINJH_01268

10. nitric oxide dioxygenase (NODOx), EC 1.14.12.17
   NADH(2-) + 2 nitric oxide + 2 dioxygen -> hydron + NAD(1-) + 2 nitrate  (cytosol)
   Genes: AMNPINJH_01268

11. oxamate transcarbamoylase (OXAMTC), EC 2.1.3.5
   oxalurate + phosphate -> carbamoyl phosphate(2-) + oxamate  (cytosol)

12. 4-(2-Aminoethyl)-1,2-benzenediol:oxygen oxidoreductase(deaminating)(flavin-containing) (42A12BOOXpp), EC 1.4.3.21, 1.4.3.4, 1.4.9.2
   dopaminium(1+) + H2O + dioxygen -> 3,4-dihydroxyphenylacetaldehyde + hydrogen peroxide + ammonium  (periplasm)
   Genes: GAP

13. Tyramine:oxygen oxidoreductase(deaminating)(flavin-containing) (periplasm) (TYROXDApp), EC 1.4.3.21, 1.4.3.22, 1.4.3.4
   H2O + dioxygen + tyraminium -> (4-hydroxyphenyl)acetaldehyde + hydrogen peroxide + ammonium  (periplasm)
   Genes: GAP

14. Phenethylamine oxidase (PEAMNOpp), EC 1.4.3.21, 1.4.3.22, 1.4.3.4
   H2O + dioxygen + 2-phenylethanaminium -> hydrogen peroxide + ammonium + phenylacetaldehyde  (periplasm)
   Genes: GAP